A KEGG organism pathway
Organism: Pseudoalteromonas translucida TAC125 (Prokaryotes > Bacteria > other Gammaproteobacteria > Pseudoalteromonas)
The steps and any description are KEGG's general ones. This genome's genes are matched to them by orthology.

## Interactions and regulation (reference wiring, genes placed by orthology)
Key: -> activation, -| inhibition, => induced expression, =| repressed expression, --- binding, -+- dissociation, ..> indirect effect, -/- lost interaction, ... state change.
ampC -| beta-Lactam antibiotics
beta-Lactam antibiotics -| mrcA; mrdA; ftsI; the complex of acrB/PSHAa2273 [acrB] + acrE/conserved protein of unknown function + tolC/PSHAb0325 [oprM]
beta-Lactam antibiotics -> ampG (indirect effect)
ampG -> nagZ (indirect effect)

## Genes
ampG (PSHAa2248): putative muropeptide transport protein (mFS family), highly conserved in gamma-proteobacteria [K08218]
nagZ (PSHAb0065): Beta-hexosaminidase A precursor (N-acetyl-beta-glucosaminidase) (Beta-N-acetylhexosaminidase) (Chitobiase) [K01207; EC 3.2.1.52]
ampC (PSHAa0865): putative beta-lactamase precursor [K01467; EC 3.5.2.6]
acrE (PSHAb0323): putative lipoprotein component of efflux protein (exporter) [K03585]
conserved protein of unknown function (PSHAa2272): putative membrane protein [K03585]
acrB (PSHAb0324): putative multidrug efflux pump (RND family) [K18138]
PSHAa2273: putative acrB/acrD/acrF acriflavin resistance family protein [K18138]
PSHAb0325: putative outer membrane protein oprM precursor of a metabolite export system [K18139]
tolC (PSHAa2592): Outer membrane protein tolC precursor [K12340]
mrcA (PSHAa2721): Murein polymerase, bifunctional murein transglycosylase (N-terminal) and transpeptidase (C-terminal); penicillin-binding protein PBP1A [K05366; EC 2.4.99.28, 3.4.16.4]
mrdA (PSHAa1025): cell elongation-specific transpeptidase of penicillin-binding protein 2 (peptidoglycan synthetase) [K05515; EC 3.4.16.4]
ftsI (PSHAa2510): division-specific transpeptidase, penicillin-binding protein 3 [K03587; EC 3.4.16.4]

Name of this pathway: beta-Lactam resistance - Pseudoalteromonas translucida TAC125
KEGG pathway pha01501
Class: Human Diseases > Drug resistance: antimicrobial

The beta-lactam antibiotics are the most widely used group of antibiotics, which exert their effect by interfering with the structural crosslinking of peptidoglycans in bacterial cell walls. Over the past decades, a rapid increase in the number of beta-lactam-resistant clinical isolates is observed. Bacterial resistance to beta-lactam antibiotics can be achieved by any of the following strategies: producing inactivating enzymes called beta-lactamases, altering the beta-lactam targets of penicillin-binding proteins (PBPs), reducing transport of beta-lactams into the periplasmic space via changes in porins, and using the mechanisms for exclusion of beta-lactams by way of efflux pumps. Resistance may result from intrinsic properties of organisms, through gene mutations, and through plasmid- and transposon-specified genes.
